Thiamine metabolism in Bacteroides thetaiotaomicron
Subsystem of Bacteroides_thetaiotaomicron (ChildrenGutMicrobialGEMs), a genome-scale metabolic model of Bacteroides thetaiotaomicron. It holds 6 reactions.

reaction | equation | compartment | EC | gene rule | PMID
rxn03909: 1-Deoxy-D-xylulose-5-phosphate pyruvate-lyase (carboxylating) | H+ + Glyceraldehyde3-phosphate + Pyruvate → CO2 + 1-deoxy-D-xylulose5-phosphate | cyrosol | 2.2.1.7 | - | -
rxn02484: ATP:4-amino-5-hydroxymethyl-2-methylpyrimidine 5-phosphotransferase | ATP + Toxopyrimidine ⇌ ADP + 4-Amino-5-phosphomethyl-2-methylpyrimidine | cyrosol | 2.7.1.49 | - | -
rxn03108: ATP:4-amino-2-methyl-5-phosphomethylpyrimidine phosphotransferase | ATP + 4-Amino-5-phosphomethyl-2-methylpyrimidine ⇌ ADP + 4-Amino-2-methyl-5-diphosphomethylpyrimidine | cyrosol | 2.7.4.7 | - | -
rxn02305: 2-Methyl-4-amino-5-hydroxymethylpyrimidine-diphosphate:4-methyl-5- | H+ + 4-Methyl-5--2-phosphoethyl-thiazole + 4-Amino-2-methyl-5-diphosphomethylpyrimidine ⇌ PPi + Thiamine phosphate | cyrosol | 2.5.1.3 | - | -
rxn00438: ATP:thiamin-phosphate phosphotransferase | ATP + Thiamine phosphate ⇌ ADP + TPP | cyrosol | 2.7.4.16 | - | -
rxn00440: ATP:thiamin pyrophosphotransferase | ATP + Thiamin ⇌ AMP + TPP | cyrosol | 2.7.6.2 | - | -